One subsystem of Path2Models BMID000000140330, a genome-scale metabolic model of Nostoc sp. (strain PCC 7120 / UTEX 2576): 11 reactions and 10 genes.
The model assigns no subsystems; reactions are grouped by the KEGG pathway of their KEGG reaction, so a group may be only a fragment of its pathway. Arrows are two-way because the pipeline did not curate directions.

- acetate + L-cysteine zwitterion <=> O-acetyl-L-serine zwitterion + hydrogen sulfide in the intracellular. O3-acetyl-L-serine:hydrogen-sulfide 2-amino-2-carboxyethyltransferase (EC 2.5.1.47, 2.5.1.49, 2.5.1.65, 4.2.99.8), encoded by all1169 or all2521 or alr4416 or alr4552.
- CoA + O-acetyl-L-serine zwitterion <=> acetyl-CoA(4-) + L-serine in the intracellular. acetyl-CoA:L-serine O-acetyltransferase (EC 2.3.1.30), encoded by all4037 or alr1404.
- 8 H(+) + 3 reduced ferredoxin + HSO(3)(-) <=> 3 oxidized ferredoxin + 3 H2O + hydrogen sulfide in the intracellular. Hydrogen-sulfide:ferredoxin oxidoreductase (EC 1.8.7.1), encoded by alr1348.
- 3 H2O + 3 NADP(+) + hydrogen sulfide <=> 3 H(+) + 3 NADPH + HSO(3)(-) in the intracellular. hydrogen-sulfide:NADP+ oxidoreductase (EC 1.8.1.2, 1.8.2.2), encoded by alr1348.
- H(+) + thioredoxin disulfide + adenosine 3',5'-bisphosphate + HSO(3)(-) <=> thioredoxin + 3'-phosphoadenosine-5'-phosphosulfate in the intracellular. adenosine 3',5'-bisphosphate,sulfite:oxidized-thioredoxin oxidoreductase (3'-phosphoadenosine-5'-phosphosulfate -forming) (EC 1.8.4.8), encoded by all4464.
- H2O + 3'-phosphoadenosine-5'-phosphosulfate <=> adenosine 5'-phosphosulfate + phosphate in the intracellular. 3'-Phospho-5'-adenylyl sulfate 3'-phosphohydrolase (EC 3.1.3.7), encoded by alr4682.
- H(+) + ATP + sulfate <=> diphosphate(3-) + adenosine 5'-phosphosulfate in the intracellular. ATP:sulfate adenylyltransferase (EC 2.7.7.4), encoded by all5138.
- H(+) + 3'-phosphoadenosine-5'-phosphosulfate + ADP <=> adenosine 5'-phosphosulfate + ATP in the intracellular. ATP:adenylylsulfate 3'-phosphotransferase (EC 2.7.1.25), encoded by alr4682.
- H(+) + sulfate + ADP <=> adenosine 5'-phosphosulfate + phosphate in the intracellular. ADP:sulfate adenylyltransferase (EC 2.7.7.5), encoded by all5138.
- H2O + adenosine 5'-phosphosulfate <=> 2 H(+) + AMP + sulfate in the intracellular. Adenylylsulfate sulfohydrolase (EC 3.6.2.1), encoded by all5138.
- 3 H2O + hydrogen sulfide + an oxidized electron acceptor <=> 6 H(+) + AH2 + HSO(3)(-) in the intracellular. hydrogen-sulfide:acceptor oxidoreductase (EC 1.8.99.1), encoded by alr1348.

Genes: all5138, all1169, all2521, alr4416, alr4552, all4037, alr1404, alr4682, alr1348, all4464

Subsystem: Sulfur metabolism